Lysine metabolism in Bacillus mojavensis RO-H-1 = KCTC3706
Subsystem of AGORA 1.03 Bacillus mojavensis RO-H-1 = KCTC3706, a genome-scale metabolic model of Bacillus mojavensis RO-H-1 = KCTC3706. It holds 10 reactions and 11 genes.

1. Lysine biosynthesis AAA pathway 2/AcetylCoA to Lysine
   N2-Acetyl-L-aminoadipyl-delta-phosphate + NADPH -> N2-Acetyl-L-aminoadipate semialdehyde + NADP+ + phosphate  (cytosol)
   Genes: g.206745.CDS.1930

2. Acetyl-L,L-diaminopimelate aminotransferase
   2-Oxoglutarate + N6-Acetyl-LL-2,6-diaminoheptanedioate <-> N Acetyl L 2 amino 6 oxopimelate + L-glutamate(1-)  (cytosol)
   Genes: g.206745.CDS.1999

3. N-acetyl-L,L-diaminopimelate deacetylase irreversible
   H2O + N6-Acetyl-LL-2,6-diaminoheptanedioate -> LL-2,6-Diaminoheptanedioate + acetate  (cytosol)
   Genes: g.206745.CDS.2126 or g.206745.CDS.1440

4. diaminopimelate epimerase, EC 5.1.1.7
   LL-2,6-Diaminoheptanedioate <-> meso-2,6-Diaminoheptanedioate  (cytosol)
   Genes: g.206745.CDS.375

5. diaminopimelate decarboxylase, EC 4.1.1.20
   meso-2,6-Diaminoheptanedioate + H+ -> CO2 + L-lysinium(1+)  (cytosol)
   Genes: g.206745.CDS.2873

6. Lysine 2,3-aminomutase (EC 5.4.3.2)
   L-lysinium(1+) <-> (3S)-3,6-Diaminohexanoate  (cytosol)
   Genes: g.206745.CDS.2978

7. lysine decarboxylase, EC 4.1.1.18
   H+ + L-lysinium(1+) -> 1,5-Diaminopentane + CO2  (cytosol)
   Genes: g.206745.CDS.1688 or g.206745.CDS.674

8. dihydrodipicolinate synthase
   L-Aspartate 4-semialdehyde + pyruvate -> 2,3-Dihydrodipicolinate + 2 H2O + H+  (cytosol)
   Genes: g.206745.CDS.1687

9. dihydrodipicolinate reductase (NADPH), EC 1.3.1.26
   2,3-Dihydrodipicolinate + H+ + NADPH -> NADP+ + 2,3,4,5-Tetrahydrodipicolinate  (cytosol)
   Genes: g.206745.CDS.2523

10. L-2-Amino-6-oxopimelate conversion to 2,3,4,5-Tetrahydrodipicolinate (spontaneous)
   L-2-Amino-6-oxopimelate -> H2O + H+ + 2,3,4,5-Tetrahydrodipicolinate  (cytosol)
   Genes: unknown gene

Genes: g.206745.CDS.1930, g.206745.CDS.1999, g.206745.CDS.2126, g.206745.CDS.1440, g.206745.CDS.2873, g.206745.CDS.375, g.206745.CDS.2523, g.206745.CDS.1687, g.206745.CDS.2978, g.206745.CDS.1688, g.206745.CDS.674